bin35.mdl (vicru93/Community-scale-metabolic-modelling-in-AD): Nicotinate and nicotinamide metabolism
Organism: an organism or community that the file does not name
9 reactions and 11 genes.
The model file names no subsystems; reactions are grouped by the subsystem or pathway that their identifiers have in BiGG, VMH, KEGG or MetaCyc, so a group may be only a fragment of its pathway.

1. Nicotinamide-D-ribonucleotide amidohydrolase, EC 3.5.1.42
   H2O + Nicotinamide ribonucleotide ⇌ NH3 + Nicotinate ribonucleotide  (cytosol)
   Genes: bin35.fa_assembly.RAST.CDS.2412

2. ATP:nicotinamide-nucleotide adenylyltransferase, EC 2.7.7.18, 2.7.7.1
   ATP + Nicotinate ribonucleotide ⇌ PPi + Deamido-NAD  (cytosol)
   Genes: bin35.fa_assembly.RAST.CDS.1530 and bin35.fa_assembly.RAST.CDS.1530_mRNA

3. deamido-NAD+:ammonia ligase (AMP-forming), EC 6.3.5.1, 6.3.1.5
   ATP + NH3 + Deamido-NAD → NAD + PPi + AMP + 2 H+  (cytosol)
   Genes: bin35.fa_assembly.RAST.CDS.1074 and bin35.fa_assembly.RAST.CDS.1074_mRNA

4. Nicotinate D-ribonucleotide:diphosphate phosphoribosyltransferase, EC 2.4.2.11
   PPi + Nicotinate ribonucleotide ⇌ PRPP + Niacin  (cytosol)
   Genes: bin35.fa_assembly.RAST.CDS.472 and bin35.fa_assembly.RAST.CDS.472_mRNA

5. nicotinic acid mononucleotide pyrophosphorylase, EC 2.4.2.11, 6.3.4.21
   H2O + ATP + PRPP + Niacin → ADP + Phosphate + PPi + H+ + Nicotinate ribonucleotide  (cytosol)
   Genes: bin35.fa_assembly.RAST.CDS.472 and bin35.fa_assembly.RAST.CDS.472_mRNA

6. Nicotinate D-ribonucleoside:orthophosphate ribosyltransferase, EC 2.4.2.1
   Phosphate + Nicotinate D-ribonucleoside ⇌ H+ + Niacin + Ribose 1-phosphate  (cytosol)
   Genes: bin35.fa_assembly.RAST.CDS.2099_mRNA and bin35.fa_assembly.RAST.CDS.2099

7. N-Ribosylnicotinamide:orthophosphate ribosyltransferase, EC 2.4.2.1
   Phosphate + N-Ribosylnicotinamide ⇌ H+ + Nicotinamide + Ribose 1-phosphate  (cytosol)
   Genes: bin35.fa_assembly.RAST.CDS.2099_mRNA and bin35.fa_assembly.RAST.CDS.2099

8. ATP:nicotinamide-nucleotide adenylyltransferase, EC 2.7.7.18, 2.7.7.1
   ATP + Nicotinamide ribonucleotide → NAD + PPi  (cytosol)
   Genes: bin35.fa_assembly.RAST.CDS.1530 and bin35.fa_assembly.RAST.CDS.1530_mRNA

9. ATP:NAD+ 2'-phosphotransferase, EC 2.7.1.23
   ATP + NAD ⇌ NADP + ADP + H+  (cytosol)
   Genes: bin35.fa_assembly.RAST.CDS.1631 and bin35.fa_assembly.RAST.CDS.1631_mRNA

Genes: bin35.fa_assembly.RAST.CDS.2412, bin35.fa_assembly.RAST.CDS.1530, bin35.fa_assembly.RAST.CDS.1530_mRNA, bin35.fa_assembly.RAST.CDS.2099_mRNA, bin35.fa_assembly.RAST.CDS.2099, bin35.fa_assembly.RAST.CDS.472, bin35.fa_assembly.RAST.CDS.472_mRNA, bin35.fa_assembly.RAST.CDS.1631, bin35.fa_assembly.RAST.CDS.1631_mRNA, bin35.fa_assembly.RAST.CDS.1074, bin35.fa_assembly.RAST.CDS.1074_mRNA